A KEGG organism pathway
Organism: Acinetobacter baumannii ZW85-1 (Prokaryotes > Bacteria > other Gammaproteobacteria > Acinetobacter)
Projected from a reference pathway through KEGG orthologs, so not all of it need apply to this organism.

[Reaction sequence 1 (genes listed for only part of it)]
1. GTP => 2,5-Diamino-6-(5-phospho-D-ribosylamino)pyrimidin-4(3H)-one. GTP + 4 H2O <=> Formate + 2,5-Diamino-6-(5-phospho-D-ribosylamino)pyrimidin-4(3H)-one + 2 Orthophosphate (R00425, EC 3.5.4.25). Catalysed by GTP cyclohydrolase II: P795_1870; 3,4-dihydroxy 2-butanone 4-phosphate synthase / GTP cyclohydrolase II: P795_0445.
2. 2,5-Diamino-6-(5-phospho-D-ribosylamino)pyrimidin-4(3H)-one => 5-Amino-6-(5'-phosphoribosylamino)uracil. 2,5-Diamino-6-(5-phospho-D-ribosylamino)pyrimidin-4(3H)-one + H2O <=> 5-Amino-6-(5'-phosphoribosylamino)uracil + Ammonia (R03459, EC 3.5.4.26). Catalysed by diaminohydroxyphosphoribosylaminopyrimidine deaminase / 5-amino-6-(5-phosphoribosylamino)uracil reductase: P795_16130.
3. 5-Amino-6-(5'-phosphoribosylamino)uracil => 5-Amino-6-(5'-phospho-D-ribitylamino)uracil. 5-Amino-6-(5'-phospho-D-ribitylamino)uracil + NADP+ <=> 5-Amino-6-(5'-phosphoribosylamino)uracil + NADPH + H+ (R03458, EC 1.1.1.193). Catalysed by diaminohydroxyphosphoribosylaminopyrimidine deaminase / 5-amino-6-(5-phosphoribosylamino)uracil reductase: P795_16130.
4. 5-Amino-6-(5'-phospho-D-ribitylamino)uracil => 5-Amino-6-(1-D-ribitylamino)uracil. Reaction R07280. No gene is listed for this step.
5. New starting compound: D-Ribulose 5-phosphate => L-3,4-Dihydroxybutan-2-one 4-phosphate. D-Ribulose 5-phosphate <=> L-3,4-Dihydroxybutan-2-one 4-phosphate + Formate (R07281, EC 4.1.99.12). Catalysed by 3,4-dihydroxy 2-butanone 4-phosphate synthase: P795_13575; 3,4-dihydroxy 2-butanone 4-phosphate synthase / GTP cyclohydrolase II: P795_0445.
6. 5-Amino-6-(1-D-ribitylamino)uracil + L-3,4-Dihydroxybutan-2-one 4-phosphate => 6,7-Dimethyl-8-(D-ribityl)lumazine. 5-Amino-6-(1-D-ribitylamino)uracil + L-3,4-Dihydroxybutan-2-one 4-phosphate <=> 6,7-Dimethyl-8-(D-ribityl)lumazine + 2 H2O + Orthophosphate (R04457, EC 2.5.1.78). Catalysed by 6,7-dimethyl-8-ribityllumazine synthase: P795_0440.
7. 6,7-Dimethyl-8-(D-ribityl)lumazine => Riboflavin. 2 6,7-Dimethyl-8-(D-ribityl)lumazine <=> Riboflavin + 5-Amino-6-(1-D-ribitylamino)uracil (R00066, EC 2.5.1.9). Catalysed by riboflavin synthase: P795_16120.
8. Riboflavin => FMN. ATP + Riboflavin <=> ADP + FMN (R00549, EC 2.7.1.26). Catalysed by riboflavin kinase / FMN adenylyltransferase: P795_17125.
9. FMN => FAD. ATP + FMN <=> Diphosphate + FAD (R00161, EC 2.7.7.2). Catalysed by riboflavin kinase / FMN adenylyltransferase: P795_17125.

[Further reactions]
* FMN => Reduced FMN. Reduced FMN + NAD+ <=> FMN + NADH + H+ (R05705, EC 1.5.1.36). Catalysed by flavin-dependent trigonelline monooxygenase, reductase component: P795_10580; 4-hydroxyphenylacetate 3-hydroxylase, reductase component: P795_7490, P795_8070.
* FMN => Reduced FMN. Reduced FMN + NADP+ <=> FMN + NADPH + H+ (R05706, EC 1.5.1.38). Catalysed by FMN reductase: P795_0900.
* Riboflavin => Reduced riboflavin. Reduced riboflavin + NAD+ <=> Riboflavin + NADH + H+ (R09750, EC 1.5.1.36). Catalysed by 4-hydroxyphenylacetate 3-hydroxylase, reductase component: P795_7490, P795_8070.
* FAD => FADH2. FADH2 + NAD+ <=> FAD + NADH + H+ (R09748, EC 1.5.1.36). Catalysed by flavin-dependent trigonelline monooxygenase, reductase component: P795_10580; 4-hydroxyphenylacetate 3-hydroxylase, reductase component: P795_7490, P795_8070.
* Dimethylallyl diphosphate => Dimethylallyl phosphate. Dimethylallyl diphosphate + H2O <=> Dimethylallyl phosphate + Orthophosphate (R12896, EC 3.6.1.-). Catalysed by ADP-ribose diphosphatase: P795_15995.
* Prenol => Dimethylallyl phosphate. Prenol + ATP <=> Dimethylallyl phosphate + ADP (R12897, EC 2.7.1.-). Catalysed by hydroxyethylthiazole kinase: P795_6475.

This pathway is Riboflavin metabolism - Acinetobacter baumannii ZW85-1.
KEGG pathway abaz00740
Class: Metabolism > Metabolism of cofactors and vitamins
